Carbon fixation in photosynthetic organisms in Gardnerella vaginalis
Subsystem of 2702.166 (emmamglass/bacterialvaginosis_interactions), a genome-scale metabolic model of Gardnerella vaginalis. It holds 3 reactions and 4 genes.
The model file names no subsystems; reactions are grouped by the subsystem or pathway that their identifiers have in BiGG, VMH, KEGG or MetaCyc, so a group may be only a fragment of its pathway.
The model names genes by KEGG entries, such as gva:HMPREF0424_0902. These are probably homologs, not this organism's own genes.

1. Transketolase, Putative, EC 2.2.1.1
   D-fructose-6-phosphate + Glyceraldehyde3-phosphate <=> D-Xylulose5-phosphate + D-Erythrose4-phosphate  (cytosol)
   Genes: gva:HMPREF0424_0902 or apv:Apar_0129

2. Sedoheptulose 1,7-Bisphosphate D-Glyceraldehyde-3-Phosphate-Lyase, EC 4.1.2.-, 4.1.2.13
   Glycerone-phosphate + D-Erythrose4-phosphate <=> Sedoheptulose 1,7-bisphosphate  (cytosol)
   Genes: gvg:HMPREF0421_20056

3. D-fructose-6-phosphate D-erythrose-4-phosphate-lyase (adding phosphate, acetyl-phosphate-forming), EC 4.1.2.22
   6-O-phosphonato-beta-D-fructofuranose + Phosphate => Acetylphosphate + H2O + D-Erythrose4-phosphate  (cytosol)
   Genes: gvg:HMPREF0421_20576